Path2Models BMID000000141251: Valine, leucine and isoleucine biosynthesis
Organism: Acetobacter pasteurianus IFO 3283-03
24 reactions and 13 genes.
The model assigns no subsystems; reactions are grouped by the KEGG pathway of their KEGG reaction, so a group may be only a fragment of its pathway. Arrows are two-way because the pipeline did not curate directions.

1. R03898, EC 4.2.1.35
   H2O + citraconate(2-) <-> D-erythro-3-methylmalate(2-)  (intracellular)
   Genes: APA03_17120 or APA03_17130
   KEGG R03898

2. (2R,3S)-3-methylmalate:NAD+ oxidoreductase, EC 1.1.1.85, 1.1.1.n5
   NADH(2-) + CO(2) + 2-oxobutanoate <-> D-erythro-3-methylmalate(2-) + NAD(+)  (intracellular)
   Genes: APA03_17110
   KEGG R00994

3. 3-Isopropylmalate:NAD+ oxidoreductase, EC 1.1.1.85
   H(+) + NADH(2-) + (2S)-2-isopropyl-3-oxosuccinate(2-) <-> NAD(+) + (2R,3S)-3-isopropylmalate(2-)  (intracellular)
   Genes: APA03_17110
   KEGG R04426

4. 3-Isopropylmalate hydro-lyase, EC 4.2.1.33
   (2R,3S)-3-isopropylmalate(2-) <-> 2-isopropylmaleate(2-) + H2O  (intracellular)
   Genes: APA03_17120 or APA03_17130
   KEGG R04001

5. 2-Isopropylmalate hydro-lyase, EC 4.2.1.33
   (2S)-2-isopropylmalate(2-) <-> 2-isopropylmaleate(2-) + H2O  (intracellular)
   Genes: APA03_17120 or APA03_17130
   KEGG R03968

6. L-leucine:NAD+ oxidoreductase (deaminating), EC 1.4.1.9
   H(+) + NADH(2-) + NH4(+) + 4-methyl-2-oxopentanoate <-> L-leucine zwitterion + H2O + NAD(+)  (intracellular)
   Genes: APA03_19460 or APA03_21420
   KEGG R01088

7. L-Leucine:2-oxoglutarate aminotransferase, EC 2.6.1.42, 2.6.1.6, 2.6.1.67
   4-methyl-2-oxopentanoate + L-glutamate <-> L-leucine zwitterion + 2-oxoglutarate  (intracellular)
   Genes: APA03_19460 or APA03_21420
   KEGG R01090

8. L-Valine:2-oxoglutarate aminotransferase, EC 2.6.1.42, 2.6.1.6
   3-methyl-2-oxobutanoate + L-glutamate <-> L-valine zwitterion + 2-oxoglutarate  (intracellular)
   Genes: APA03_19460 or APA03_21420
   KEGG R01214

9. L-Isoleucine:2-oxoglutarate aminotransferase, EC 2.6.1.42, 2.6.1.67
   2-oxoglutarate + L-isoleucine zwitterion <-> (S)-3-methyl-2-oxovalerate + L-glutamate  (intracellular)
   Genes: APA03_19460 or APA03_21420
   KEGG R02199

10. (R)-2,3-Dihydroxy-3-methylpentanoate hydro-lyase, EC 4.2.1.9
   H2O + (S)-3-methyl-2-oxovalerate <-> (2R,3R)-2,3-dihydroxy-3-methylpentanoate  (intracellular)
   Genes: APA03_13840 or APA03_24800
   KEGG R05070

11. (R)-2,3-Dihydroxy-3-methylpentanoate:NADP+ oxidoreductase (isomerizing), EC 1.1.1.86
   H(+) + (R)-3-hydroxy-3-methyl-2-oxopentanoate + NADPH <-> (2R,3R)-2,3-dihydroxy-3-methylpentanoate + NADP(+)  (intracellular)
   Genes: APA03_19250
   KEGG R05068

12. (R)-2,3-Dihydroxy-3-methylbutanoate:NADP+ oxidoreductase (isomerizing), EC 1.1.1.86
   H(+) + 3-hydroxy-3-methyl-2-oxobutanoate + NADPH <-> NADP(+) + 2,3-dihydroxy-3-methylbutanoate  (intracellular)
   Genes: APA03_19250
   KEGG R04440

13. 2,3-Dihydroxy-3-methylbutanoate hydro-lyase, EC 4.2.1.9
   2,3-dihydroxy-3-methylbutanoate <-> H2O + 3-methyl-2-oxobutanoate  (intracellular)
   Genes: APA03_13840 or APA03_24800
   KEGG R01209, R04441

14. acetyl-CoA:3-methyl-2-oxobutanoate C-acetyltransferase (thioester-hydrolysing, carboxymethyl-forming), EC 2.3.3.13, 4.1.3.12
   H2O + acetyl-CoA(4-) + 3-methyl-2-oxobutanoate <-> H(+) + CoA + (2S)-2-isopropylmalate(2-)  (intracellular)
   Genes: APA03_00770
   KEGG R01213

15. L-Valine:pyruvate aminotransferase, EC 2.6.1.66
   3-methyl-2-oxobutanoate + L-alanine zwitterion <-> L-valine zwitterion + pyruvate  (intracellular)
   Genes: APA03_19460 or APA03_21420
   KEGG R01215

16. pyruvate:2-oxobutanoate acetaldehydetransferase (decarboxylating), EC 2.2.1.6, 4.1.3.18
   H(+) + 2-oxobutanoate + pyruvate <-> (S)-2-hydroxy-2-ethyl-3-oxobutanoate + CO(2)  (intracellular)
   Genes: APA03_03810 or APA03_19260 or APA03_19270
   KEGG R08648

17. (S)-2-Aceto-2-hydroxybutanoate:NADP+ oxidoreductase (isomerizing), EC 1.1.1.86, 5.4.99.3
   (S)-2-hydroxy-2-ethyl-3-oxobutanoate <-> (R)-3-hydroxy-3-methyl-2-oxopentanoate  (intracellular)
   Genes: APA03_19250
   KEGG R05069

18. pyruvate:pyruvate acetaldehydetransferase (decarboxylating), EC 2.2.1.6, 4.1.3.18
   H(+) + 2 pyruvate <-> CO(2) + 2-acetyllactate  (intracellular)
   Genes: APA03_03810 or APA03_19260 or APA03_19270
   KEGG R00006, R00226

19. 2-Acetolactate methylmutase, EC 1.1.1.86, 5.4.99.3
   3-hydroxy-3-methyl-2-oxobutanoate <-> 2-acetyllactate  (intracellular)
   Genes: APA03_19250
   KEGG R03052, R05071

20. R01652, EC 1.1.1.85
   H(+) + (2S)-2-isopropyl-3-oxosuccinate(2-) <-> CO(2) + 4-methyl-2-oxopentanoate  (intracellular)
   Genes: APA03_17110
   KEGG R01652

21. L-Valine:NAD+ oxidoreductase(deaminating), EC 1.4.1.23, 1.4.1.9
   H(+) + NADH(2-) + NH4(+) + 3-methyl-2-oxobutanoate <-> L-valine zwitterion + H2O + NAD(+)  (intracellular)
   Genes: APA03_19460 or APA03_21420
   KEGG R01434

22. L-Isoleucine:NAD+ oxidoreductase(deaminating), EC 1.4.1.9
   H2O + L-isoleucine zwitterion + NAD(+) <-> H(+) + NADH(2-) + NH4(+) + (S)-3-methyl-2-oxovalerate  (intracellular)
   Genes: APA03_19460 or APA03_21420
   KEGG R02196

23. L-threonine ammonia-lyase (2-oxobutanoate-forming), EC 4.3.1.19
   NH4(+) + 2-oxobutanoate <-> L-threonine zwitterion  (intracellular)
   Genes: APA03_09850
   KEGG R00996

24. (R)-2-Methylmalate hydro-lyase, EC 4.2.1.35
   H2O + citraconate(2-) <-> D-citramalate(2-)  (intracellular)
   Genes: APA03_17120 or APA03_17130
   KEGG R03896

Genes: APA03_09850, APA03_19460, APA03_21420, APA03_17120, APA03_17130, APA03_17110, APA03_19250, APA03_00770, APA03_13840, APA03_24800, APA03_03810, APA03_19260, APA03_19270